Diaphorobacter-nitroreducens (paromita98/RECONSTRUCTION-OF-GENOME-SCALE-METABOLIC-MODEL): aerobic respiration III (alternative oxidase pathway)
Organism: Diaphorobacter nitroreducens
19 reactions and 10 genes.

1. quinone reductase, EC 7.1.1.2, 1.6.5.3
   H+ + NADH + Menaquinone 7 => NAD + mql7  (cytosol)
   Genes: NZ_CP016278_1_1118562_1119161 or NZ_CP016278_1_3183766_3183170 or NZ_CP016278_1_411524_413077

2. NADH:ubiquinone oxidoreductase, EC 7.1.1.2, 1.6.5.3
   H+ + NADH + Q => NAD + QH2  (cytosol)
   Genes: (NZ_CP016278_1_2272891_2271641 and NZ_CP016278_1_2277726_2276713 and (NZ_CP016278_1_2281157_2279952 or NZ_CP016278_1_4005098_4006657) and NZ_CP016278_1_2283225_2281762) or NZ_CP016278_1_411524_413077

3. NADH dehydrogenase (ubiquinone-8 & 3 protons) (periplasm), EC 7.1.1.2, 1.6.5.3
   5 H+ [cytosol] + NADH [cytosol] + Ubiquinone-8 [cytosol] <=> NAD [cytosol] + 4 H+ [extracellular space] + Ubiquinol-8 [cytosol]
   Genes: NZ_CP016278_1_411524_413077

4. dihydronicotinamide adenine dinucleotide-coenzyme Q reductase, EC 7.1.1.2, 1.6.5.3
   H+ + NADH + Ubiquinone-8 => NAD + Ubiquinol-8  (cytosol)
   Genes: NZ_CP016278_1_411524_413077

5. Complex I dehydrogenase, EC 7.1.1.2, 1.6.5.3
   H+ + NADH + Ubiquinone-6 => NAD + Ubiquinol-6  (cytosol)
   Genes: NZ_CP016278_1_411524_413077

6. NADH dehydrogenase (menaquinone-7 & 4 protons), EC 7.1.1.2, 1.6.5.3
   5 H+ [cytosol] + NADH [cytosol] + Menaquinone 7 [cytosol] => NAD [cytosol] + 4 H+ [extracellular space] + mql7 [cytosol]
   Genes: NZ_CP016278_1_411524_413077

7. NADH dehydrogenase (methylmenaquinone-7 & 4 protons), EC 7.1.1.2, 1.6.5.3
   5 H+ [cytosol] + NADH [cytosol] + methylmenaquinone 7 [cytosol] <=> NAD [cytosol] + 4 H+ [extracellular space] + methymenaquinol 7 [cytosol]
   Genes: NZ_CP016278_1_411524_413077

8. fumarate reductase, EC 1.3.5.1
   Fumarate + Menaquinol 8 => Succinate + Menaquinone 8  (cytosol)
   Genes: NZ_CP016278_1_500539_499844

9. fumarate reductase complex (i.e. FRD, involved in anaerobic respiration, repressed in aerobic respiration), EC 1.3.5.1
   Succinate + Ubiquinone-8 => Fumarate + Ubiquinol-8  (cytosol)
   Genes: NZ_CP016278_1_500539_499844 or NZ_CP016278_1_502375_500573

10. fumarate reductase, EC 1.3.5.1
   Fumarate + 2-Demethylmenaquinol 8 => Succinate + 2-Demethylmenaquinone 8  (cytosol)
   Genes: NZ_CP016278_1_500539_499844

11. Succinic dehydrogenase, EC 1.3.5.1
   Succinate + Ubiquinone-6 => Fumarate + Ubiquinol-6  (cytosol)
   Genes: NZ_CP016278_1_500539_499844 or NZ_CP016278_1_502375_500573

12. succinate dehydrogenase (menaquinol 7:0 proton), EC 1.3.5.1
   Fumarate [cytosol] + mql7 [extracellular space] <=> Succinate [cytosol] + Menaquinone 7 [extracellular space]
   Genes: NZ_CP016278_1_500539_499844

13. succinate dehydrogenase (methylmenaquinol 7: 0proton), EC 1.3.5.1
   Fumarate [cytosol] + methymenaquinol 7 [extracellular space] => Succinate [cytosol] + methylmenaquinone 7 [extracellular space]
   Genes: NZ_CP016278_1_500539_499844

14. quinone reductase, EC 7.1.1.2, 1.6.5.3
   H+ + NADH + 2-Demethylmenaquinone 8 => NAD + 2-Demethylmenaquinol 8  (cytosol)
   Genes: NZ_CP016278_1_1118562_1119161 or NZ_CP016278_1_3183766_3183170 or NZ_CP016278_1_411524_413077

15. NADH dehydrogenase (demethylmenaquinone-8 & 3 protons) (periplasm), EC 7.1.1.2, 1.6.5.3
   NAD [cytosol] + 3 H+ [extracellular space] + 2-Demethylmenaquinol 8 [cytosol] => 4 H+ [cytosol] + NADH [cytosol] + 2-Demethylmenaquinone 8 [cytosol]
   Genes: NZ_CP016278_1_411524_413077

16. NADH dehydrogenase (demethylmenaquinone-8 & 2.8 protons), EC 7.1.1.2, 1.6.5.3
   3.8 H+ [cytosol] + NADH [cytosol] + 2-Demethylmenaquinone 8 [cytosol] => NAD [cytosol] + 2.8 H+ [extracellular space] + 2-Demethylmenaquinol 8 [cytosol]
   Genes: NZ_CP016278_1_411524_413077

17. NADH dehydrogenase (menaquinone-8 & 0 protons), EC 7.1.1.2, 1.6.5.3
   H+ + NADH + Menaquinone 8 => NAD + Menaquinol 8  (cytosol)
   Genes: NZ_CP016278_1_411524_413077

18. NADH dehydrogenase (menaquinone-8 & 3 protons) (periplasm), EC 7.1.1.2, 1.6.5.3
   NAD [cytosol] + 3 H+ [extracellular space] + Menaquinol 8 [cytosol] => 4 H+ [cytosol] + NADH [cytosol] + Menaquinone 8 [cytosol]
   Genes: NZ_CP016278_1_411524_413077

19. NADH dehydrogenase (menaquinone-8 & 2 protons), EC 7.1.1.2, 1.6.5.3
   3 H+ [cytosol] + NADH [cytosol] + Menaquinone 8 [cytosol] => NAD [cytosol] + 2 H+ [extracellular space] + Menaquinol 8 [cytosol]
   Genes: NZ_CP016278_1_411524_413077